No description (dengxiao01/model_contorl): genome-scale metabolic model of Borreliella burgdorferi B31
File rhea_BORBU.COBRA-sbml3.xml in the GitHub repository dengxiao01/model_contorl.
Description: No description
Organism: Borrelia burgdorferi (strain ATCC 35210 / B31 / CIP 102532 / DSM 4680) (Strain: ATCC 35210 / B31 / CIP 102532 / DSM 4680)
Lineage: Bacteria, Spirochaetes, Spirochaetales, Borreliaceae, Borreliella

The model has 133 reactions, 265 metabolites and 133 genes. Metabolites by compartment: generic compartment 1 265.
The model file names no subsystems; reactions are grouped by the subsystem or pathway that their identifiers have in BiGG, VMH, KEGG or MetaCyc, so a group may be only a fragment of its pathway.

Subsystems (reactions, genes):
- Reactions with no subsystem: 65, 70
- Nucleotide Salvage Pathway: 14, 9
- Glycolysis / Gluconeogenesis: 8, 8
- Cell Envelope Biosynthesis: 6, 6
- Cofactor and Prosthetic Group Biosynthesis: 6, 5
- Alternate Carbon Metabolism: 3, 3
- Arginine and proline metabolism: 3, 3
- Peptidoglycan biosynthesis: 3, 3
- Purine and Pyrimidine Biosynthesis: 3, 3
- Folate Metabolism: 2, 1
- Pentose phosphate pathway: 2, 2
- Pyruvate metabolism: 2, 2
- Biosynthesis of steroids: 1, 1
- Methylglyoxal Metabolism: 1, 1
- Glycolysis/Gluconeogenesis/Entner-Doudoroff pathway: 1, 1
- Terpenoid backbone biosynthesis: 1, 1
- S-adenosyl-L-methionine cycle I: 1, 1
- Calvin-Benson-Bassham cycle: 1, 1
- D-Glutamine and D-glutamate metabolism: 1, 1
- Biomass and maintenance functions: 1, 4
- Methane metabolism: 1, 1
- Glycine and Serine Metabolism: 1, 1
- Methionine Metabolism: 1, 1
- NAD Metabolism: 1, 1
- Pyrimidine metabolism: 1, 1
- Cofactor and Prosthetic Group Biosynthesis, Pantothenate and CoA Biosynthesis: 1, 1
- ROS Detoxification: 1, 1
- Alanine and Aspartate Metabolism: 1, 1